Propanoate Metabolism in an organism or community that the file does not name
Subsystem of target_model_Cluster07_nrps (kaist-sbml/gem), a genome-scale metabolic model of an organism or community that the file does not name. It holds 6 reactions and 26 genes.

1. methylmalonyl-CoA mutase
   Succinyl-CoA ⇌ (R)-Methylmalonyl-CoA  (cytoplasm)
   Genes: XNR_RS23100 or XNR_RS23105 or XNR_RS02250 or XNR_RS07025

2. methylmalonyl-CoA epimerase, EC 5.1.99.1
   (R)-Methylmalonyl-CoA ⇌ (S)-Methylmalonyl-CoA  (cytoplasm)
   Genes: XNR_RS07135

3. methylmalonate-semialdehyde dehydrogenase (malonic semialdehyde), EC 1.2.1, 1.2.1.18, 1.2.1.27
   CoA + NAD+ + Malonate semialdehyde → NADH + Acetyl-CoA + CO2  (cytoplasm)
   Genes: XNR_RS19230 or XNR_RS05885 or XNR_RS07370 or XNR_RS05850 or XNR_RS01790 or XNR_RS16955 or XNR_RS25875 or XNR_RS19845 or XNR_RS23090 or XNR_RS00745 or XNR_RS18910 or XNR_RS20990 or XNR_RS01500 or XNR_RS05790

4. methylmalonate-semialdehyde dehydrogenase (methymalonate semialdehyde)
   CoA + NAD+ + (S)-Methylmalonate semialdehyde → NADH + Propanoyl-CoA + CO2  (cytoplasm)
   Genes: XNR_RS19230 or XNR_RS05885 or XNR_RS07370 or XNR_RS05850 or XNR_RS01790 or XNR_RS16955 or XNR_RS25875 or XNR_RS19845 or XNR_RS23090 or XNR_RS00745 or XNR_RS18910 or XNR_RS20990 or XNR_RS01500 or XNR_RS05790

5. propionyl-CoA carboxylase, EC 6.4.1.3
   ATP + Bicarbonate + Propanoyl-CoA → Phosphate + ADP + (S)-Methylmalonyl-CoA + H+  (cytoplasm)
   Genes: (XNR_RS19920 and XNR_RS20845 and XNR_RS11295 and XNR_RS06340 and XNR_RS20840 and XNR_RS19900 and XNR_RS11290) or (XNR_RS19920 and XNR_RS20845 and XNR_RS11295 and XNR_RS06340 and XNR_RS20840 and XNR_RS19900 and XNR_RS11290) or XNR_RS20840 or XNR_RS19900 or XNR_RS11290

6. methylmalonate-semialdehyde dehydrogenase (methymalonate semialdehyde, non-decarboxylating)
   CoA + (S)-Methylmalonate semialdehyde + NAD+ → H+ + NADH + (R)-Methylmalonyl-CoA  (cytoplasm)
   Genes: XNR_RS19230 or XNR_RS05885 or XNR_RS07370 or XNR_RS05850 or XNR_RS01790 or XNR_RS16955 or XNR_RS25875 or XNR_RS19845 or XNR_RS23090 or XNR_RS00745 or XNR_RS18910 or XNR_RS20990 or XNR_RS01500 or XNR_RS05790

Genes: XNR_RS07135, XNR_RS23100, XNR_RS23105, XNR_RS02250, XNR_RS07025, XNR_RS19230, XNR_RS05885, XNR_RS07370, XNR_RS05850, XNR_RS01790, XNR_RS16955, XNR_RS25875, XNR_RS19845, XNR_RS23090, XNR_RS00745, XNR_RS18910, XNR_RS20990, XNR_RS01500, XNR_RS05790, XNR_RS19920, XNR_RS20845, XNR_RS11295, XNR_RS06340, XNR_RS20840, XNR_RS19900, XNR_RS11290